Organism: Bos taurus
Category: Metabolite Pathway / Metabolic
Propagated by homology from SMP0022535

Description:
A triglyceride (TG, triacylglycerol, TAG, or triacylglyceride) is an ester derived from glycerol and three fatty acids. Triglycerides are the main constituents of body fat in humans and other animals, as well as vegetable fat. They are also present in the blood to enable the bidirectional transference of adipose fat and blood glucose from the liver, and are a major component of human skin oils. (Wikipedia) De novo biosynthesis of triglycerides is also known as the phosphatidic acid pathway, and it is mainly associated with the liver and adipose tissue. All membrane-localized enzymes are coloured dark green in the image. First, dihydroxyacetone phosphate (or glycerone phosphate) from glycolysis is used by the cytosolic enzyme glycerol-3-phosphate dehydrogenase [NAD(+)] to synthesize sn-glycerol 3-phosphate. Second, the mitochondrial outer membrane enzyme glycerol-3-phosphate acyltransferase esterifies an acyl-group to the sn-1 position of sn-glycerol 3-phosphate to form 1-acyl-sn-glycerol 3-phosphate (lysophosphatidic acid or LPA). The next three steps are localized to the endoplasmic reticulum membrane. The enzyme 1-acyl-sn-glycerol-3-phosphate acyltransferase converts LPA into phosphatidic acid (1,2-diacyl-sn-glycerol 3-phosphate) by esterifying an acyl-group to the sn-2 position of the glycerol backbone. Next, magnesium-dependent phosphatidate phosphatase catalyzes the conversion of phosphatidic acid into diacylglycerol. Last, the enzyme diacylglycerol O-acyltransferase synthesizes triacylglycerol from diacylglycerol and a fatty acyl-CoA.

Proteins:
Glycerol-3-phosphate dehydrogenase [NAD(+)], cytoplasmic (GPD1, Q5EA88)

Metabolites:
Clupanodonoyl-CoA; Coenzyme A; DG(18:1(9Z)/22:5(7Z,10Z,13Z,16Z,19Z)/0:0); Dihydroxyacetone phosphate; Erucoyl-CoA; Glycerol 3-phosphate; Hydrogen Ion; LysoPA(18:1(9Z)/0:0); NAD; NADH; Oleoyl-CoA; PA(18:1(9Z)/22:5(7Z,10Z,13Z,16Z,19Z)); Phosphate; TG(18:1(9Z)/22:5(7Z,10Z,13Z,16Z,19Z)/22:1(13Z)); Water

Reactions among these elements:
1. Dihydroxyacetone phosphate + NADH => Glycerol 3-phosphate + NAD; enzyme: Glycerol-3-phosphate dehydrogenase [NAD(+)], cytoplasmic (GPD1)
2. Oleoyl-CoA + Glycerol 3-phosphate => Coenzyme A + LysoPA(18:1(9Z)/0:0); enzyme: Glycerol-3-phosphate acyltransferase (GNPAT), glycerol-3-phosphate acyltransferase
3. LysoPA(18:1(9Z)/0:0) + Clupanodonoyl-CoA => Coenzyme A + PA(18:1(9Z)/22:5(7Z,10Z,13Z,16Z,19Z)); enzyme: 1-Acyl-sn-glycerol-3-phosphate acyltransferase (AGPAT1)
4. PA(18:1(9Z)/22:5(7Z,10Z,13Z,16Z,19Z)) + Water => DG(18:1(9Z)/22:5(7Z,10Z,13Z,16Z,19Z)/0:0) + Phosphate; enzyme: Phosphatidate phosphatase
5. DG(18:1(9Z)/22:5(7Z,10Z,13Z,16Z,19Z)/0:0) + Erucoyl-CoA => TG(18:1(9Z)/22:5(7Z,10Z,13Z,16Z,19Z)/22:1(13Z)) + Coenzyme A; enzyme: Diacylglycerol O-acyltransferase

References:
PMID 16305752, PMID 16276094, PMID 11860120, PMID 19393038, PMID 11827942, PMID 12077321

Pathway: De Novo Triacylglycerol Biosynthesis TG(18:1(9Z)/22:5(7Z,10Z,13Z,16Z,19Z)/22:1(13Z)) (SMP0155228, PW156897)